A KEGG organism pathway
Organism: Wolbachia endosymbiont of Drosophila aff. chauvacae BK-2020 (Prokaryotes > Bacteria > Alphaproteobacteria > Wolbachia)
The steps and any description are KEGG's general ones. This genome's genes are matched to them by orthology.

[Reactions]
  3-Amino-2-oxopropyl phosphate => Pyridoxine phosphate. 3-Amino-2-oxopropyl phosphate + 1-Deoxy-D-xylulose 5-phosphate <=> Pyridoxine phosphate + Orthophosphate + 2 H2O (R05838, EC 2.6.99.2). Catalysed by pyridoxine 5-phosphate synthase: R0F62_00530.
  Pyridoxine phosphate => Pyridoxal phosphate. Pyridoxine phosphate + Oxygen <=> Hydrogen peroxide + Pyridoxal phosphate (R00278, EC 1.4.3.5). Catalysed by pyridoxamine 5'-phosphate oxidase: pdxH (R0F62_01625).
  Pyridoxine <=> Pyridoxal. Pyridoxine + Oxygen <=> Pyridoxal + Hydrogen peroxide (R01711, EC 1.4.3.5). Catalysed by pyridoxamine 5'-phosphate oxidase: pdxH.
  Pyridoxamine phosphate => Pyridoxal phosphate. Pyridoxamine phosphate + H2O + Oxygen <=> Pyridoxal phosphate + Ammonia + Hydrogen peroxide (R00277, EC 1.4.3.5). Catalysed by pyridoxamine 5'-phosphate oxidase: pdxH.
  Pyridoxamine <=> Pyridoxal. Pyridoxamine + H2O + Oxygen <=> Pyridoxal + Ammonia + Hydrogen peroxide (R01710, EC 1.4.3.5). Catalysed by pyridoxamine 5'-phosphate oxidase: pdxH.

The pathway described above: Vitamin B6 metabolism - Wolbachia endosymbiont of Drosophila aff. chauvacae BK-2020
KEGG pathway wedc00750
Class: Metabolism > Metabolism of cofactors and vitamins
